Vitamin B2 metabolism in Helicobacter pylori UM045
Subsystem of AGORA2 Helicobacter pylori UM045, a genome-scale metabolic model of Helicobacter pylori UM045, version 2.01. It holds 11 reactions and 11 genes.
Reactions are grouped by the subsystem they have in other AGORA2 strains.

- D-ribulose 5-phosphate(2-) -> 3,4-dihydroxy-2-butanone 4-phosphate + Formate + H+ in the cytoplasm. 3,4-Dihydroxy-2-butanone-4-phosphate synthase (EC 4.1.99.12), encoded by 1287065.3.1387_6.peg.
- 4-(1-D-Ribitylamino)-5-aminouracil + 3,4-dihydroxy-2-butanone 4-phosphate -> 6,7-Dimethyl-8-(1-D-ribityl)lumazine + 2 H2O + phosphate in the cytoplasm. riboflavin synthase (EC 2.5.1.9), encoded by 1287065.3.175_8.peg.
- 2 6,7-Dimethyl-8-(1-D-ribityl)lumazine -> 4-(1-D-Ribitylamino)-5-aminouracil + Riboflavin in the cytoplasm. riboflavin synthase (EC 2.5.1.9), encoded by 1287065.3.157_10.peg.
- ATP + Riboflavin -> ADP + FMN + H+ in the cytoplasm. Riboflavin Kinase (EC 2.7.1.26), encoded by 1287065.3.560_17_19.peg.
- ATP + FMN + H+ -> FAD + Diphosphate in the cytoplasm. FMN Adenylyltransferase (EC 2.7.7.2), encoded by 1287065.3.560_17_19.peg.
- 2,5-Diamino-6-(ribosylamino)-4-(3H)-pyrimidinone 5-phosphate + H2O + H+ -> 5-Amino-6-(5-phosphoribosylamino)uracil + Ammonium in the cytoplasm. diaminohydroxyphosphoribosylaminopryrimidine deaminase (25drapp) (EC 3.5.4.26), encoded by 1287065.3.940_2_5.peg.
- 5-Amino-6-(5-phosphoribosylamino)uracil + H+ + NADPH -> 5-Amino-6-(5-phosphoribitylamino)uracil + NADP+ in the cytoplasm. 5-amino-6-(5-phosphoribosylamino)uracil reductase (EC 1.1.1.193), encoded by 1287065.3.940_2_5.peg.
- 4 Fe2+ + 4 H+ + O2 -> 4 Fe3+ + 2 H2O in the cytoplasm. Ferroxidase (EC 1.16.3.1), encoded by H268_RS0102265.
- GTP + 3 H2O -> 2,5-Diamino-6-hydroxy-4-(5-phosphoribosylamino)-pyrimidine + Formate + 2 H+ + Diphosphate in the cytoplasm. GTP cyclohydrolase II (EC 3.5.4.25), encoded by 1287065.3."1384.peg or 1287065.3.1387_6".peg.
- 2,5-Diamino-6-hydroxy-4-(5-phosphoribosylamino)-pyrimidine + H2O + H+ -> 5-Amino-6-(5-phosphoribosylamino)uracil + Ammonium in the cytoplasm. diaminohydroxyphosphoribosylaminopyrimidine deaminase (EC 3.5.4.26), encoded by (H268_RS0104800 or WP_024117648.1) and H268_RS0104800.
- ATP + GTP -> AMP + Guanosine 3-diphosphate 5-triphosphate + H+ in the cytoplasm. GTP diphosphokinase (EC 2.7.6.5), encoded by H268_RS0105190.